One subsystem of GCA_000012845.1 (dienerlab/2026_strain_course), a genome-scale metabolic model of an organism or community that the file does not name: 6 reactions and 2 genes.

1. N-acetyl-D-glucosamine 2-epimerase, EC 5.1.3.8
   N-Acetyl-D-glucosamine ⇌ N-Acetyl-D-mannosamine  (cytosol)
   Genes: CP000140_1_2959

2. N-Acetylneuraminate pyruvate-lyase (N-acetyl-D-mannosamine-forming), EC 4.1.3.3
   Neu5Ac ⇌ Pyruvate + N-Acetyl-D-mannosamine  (cytosol)
   Genes: CP000140_1_2958

3. N-Acetylneuraminate pyruvate-lyase (N-acetyl-D-mannosamine-forming), EC 4.1.3.3
   5-acetamido-3,5-dideoxy-D-glycero-alpha-D-galacto-non-2-ulopyranosonate ⇌ Pyruvate + N-Acetyl-D-mannosamine  (cytosol)
   Genes: CP000140_1_2958

4. N-Acetylneuraminate pyruvate-lyase (N-acetyl-D-mannosamine-forming), EC 4.1.3.3
   5-acetamido-3,5-dideoxy-D-glycero-beta-D-galacto-non-2-ulopyranosonate ⇌ Pyruvate + N-Acetyl-D-mannosamine  (cytosol)
   Genes: CP000140_1_2958

5. N-acetyl-D-glucosamine 2-epimerase, EC 5.1.3.8
   N-Acetyl-beta-D-glucosamine ⇌ N-Acetyl-D-mannosamine  (cytosol)
   Genes: CP000140_1_2959

6. N-Acyl-D-glucosamine 2-epimerase, EC 5.1.3.8
   N-Acyl-D-glucosamine ⇌ N-Acyl-D-mannosamine  (cytosol)
   Genes: CP000140_1_2959

Subsystem: N-acetylneuraminate and N-acetylmannosamine degradation II